One subsystem of Path2Models BMID000000140312, a genome-scale metabolic model of Brachyspira hyodysenteriae (strain ATCC 49526 / WA1): 3 reactions and 5 genes.
The model assigns no subsystems; reactions are grouped by the KEGG pathway of their KEGG reaction, so a group may be only a fragment of its pathway. Arrows are two-way because the pipeline did not curate directions.

- H2O + 4-nitrophenyl phosphate <-> H(+) + 4-nitrophenolate + phosphate in the intracellular. 4-Nitrophenyl phosphate phosphohydrolase (EC 3.1.3.1, 3.1.3.2, 3.1.3.41), encoded by BHWA1_01267.
- H2O + Benzoyl phosphate <-> 2 H(+) + benzoate + phosphate in the intracellular. Benzoyl phosphate phosphohydrolase (EC 3.6.1.7), encoded by BHWA1_02305.
- H2O + crotonoyl-CoA(4-) <-> (S)-3-hydroxybutanoyl-CoA(4-) in the intracellular. (S)-3-Hydroxybutanoyl-CoA hydro-lyase (EC 4.2.1.-, 4.2.1.116, 4.2.1.17, 4.2.1.55), encoded by BHWA1_00111 or MetaCyc_GJI7_111_MONOMER or MetaCyc_GJI7_112_MONOMER.

Subsystem: Aminobenzoate degradation